AGORA2 Staphylococcus aureus M0692, a genome-scale metabolic model of Staphylococcus aureus M0692: subsystems with one or two reactions

- 1-Hydroxy-2-naphthoate + 2 H+ + NADH + O2 => 1,2-Naphthalenediol + CO2 + H2O + NAD+ in the cytosol. Salicylate hydroxylase (EC 1.14.13.1), encoded by U39_RS04810.
- H+ + NADH + O2 + Salicylic acid, o-Hydroxybenzoic acid => Catechol + CO2 + H2O + NAD+ in the cytosol. salicylate,NADH:oxygen oxidoreductase (1-hydroxylating, decarboxylating) (EC 1.14.13.1), encoded by U39_RS04810.
Subsystem: Polycyclic aromatic hydrocarbon degradation

- 2-Hydroxymuconate <=> 4-Oxalocrotonate in the cytosol. 4-oxalocrotonate tautomerase (EC 5.3.2.6), encoded by U39_RS13770.
Subsystem: Benzoate degradation

- H2O + O-Phospho-4-hydroxy-L-threonine => 4-Hydroxy-L-threonine + phosphate in the cytosol. 4-Hydroxy-L-threonine synthase (EC 4.2.3.1), encoded by U39_RS13610.
- Glyceraldehyde 3-phosphate + L-glutamine + D-ribulose 5-phosphate(2-) => L-glutamate + 3 H2O + H+ + phosphate + Pyridoxal 5-phosphate in the cytosol. Pyridoxine biosynthesis glutamine amidotransferase (EC 2.4.2.-), encoded by U39_RS09320 or U39_RS09315.
Subsystem: Vitamin B6 metabolism

- 4-nitrophenyl phosphate(2-) + H2O => H+ + phosphate + 4-Hydroxynitrobenzene, p-Nitrophenol in the cytosol. 4-Nitrophenyl phosphate phosphohydrolase (EC 3.1.3.1, 3.1.3.2, 3.1.3.41), encoded by U39_RS06390.
- Benzamide + H2O => benzoate + Ammonium in the cytosol. Acylamide aminohydrolase (EC 3.5.1.4), encoded by U39_RS17345.
Subsystem: Aminobenzoate degradation

- formaldehyde + D-ribulose 5-phosphate(2-) <=> D-arabino-6-Phospho-hex-3-ulose in the cytosol. D-arabino-3-Hexulose 6-phosphate formaldehyde-lyase (EC 4.1.2.43), encoded by U39_RS09570.
- D-arabino-6-Phospho-hex-3-ulose <=> D-Fructose 6-phosphate in the cytosol. 6-phospho-3-hexuloisomerase (EC 5.3.1.27), encoded by U39_RS09575.
Subsystem: Methane metabolism

- 4 H+ [cytosol] + 0.5 O2 [cytosol] + Ubiquinol-8 [cytosol] => H2O [cytosol] + 4 H+ [extracellular space] + Ubiquinone-8 [cytosol]. Cytochrome Cbb3 oxidase (Ubiquinol) (EC 1.10.3.10), encoded by 1158693.3.1552_10.peg or 1158693.3.1553_9.peg or 1158693.3.1554_11.peg or 1158693.3.1555_12.peg.
- H2O + Diphosphate => H+ + 2 phosphate in the cytosol. Inorganic Diphosphatase (EC 3.6.1.1), encoded by U39_RS16885.
Subsystem: Oxidative phosphorylation

- L-Glutamyl-tRNA(Glu) + H+ + NADPH => L-Glutamate 1-semialdehyde + NADP+ + tRNA (Glu) in the cytosol. glutamyl-tRNA reductase (EC 1.2.1.70), encoded by U39_RS15495.
- ATP + L-glutamate + tRNA (Glu) => AMP + L-Glutamyl-tRNA(Glu) + Diphosphate in the cytosol. Glutamyl-tRNA synthetase (EC 6.1.1.17), encoded by U39_RS09360.
Subsystem: tRNA Charging

- GTP + H2O => 7,8-dihydroneopterin 3-triphosphate(4-) + Formate + H+ in the cytosol. GTP Cyclohydrolase I (EC 3.5.4.16), encoded by 1158693.3.1082_2.peg.
Subsystem: Tetrahydrobiopterin metabolism

- CO2 + H2O <=> H+ + Bicarbonate in the cytosol. Carboxylic Acid Dissociation (EC 4.2.1.1), no gene assigned.
Subsystem: Miscellaneous

- H2O + selenomethionine <=> 2-Oxobutanoate + Methaneselenol + Ammonium in the cytosol. Cystathionine Gamma-Lyase (EC 4.4.1.1), encoded by 1158693.3.975.peg.
Subsystem: Selenoamino acid metabolism

- H2O + Isochorismate => 2,3-Dihydro-2,3-dihydroxybenzoate + Pyruvate in the cytosol. isochorismatase (EC 3.3.2.1), encoded by U39_RS06480.
Subsystem: Biosynthesis of siderophore group nonribosomal peptides

- NADH + 2 Nitric oxide + 2 O2 => H+ + NAD+ + 2 Nitrate in the cytosol. nitric oxide dioxygenase (EC 1.14.12.17), encoded by 1158693.3.768_88.peg.
- NADPH + 2 Nitric oxide + 2 O2 => H+ + NADP+ + 2 Nitrate in the cytosol. nitric oxide dioxygenase (EC 1.14.12.17), encoded by 1158693.3.768_88.peg.
Subsystem: Nitrogen metabolism

- ATP + Lipoate <=> lipoyl-AMP(1-) + Diphosphate in the cytosol. RE1944 (EC 2.3.1.65), encoded by U39_RS08425 or U39_RS11765.
Subsystem: Lipoate metabolism

- 5 H+ + 3 NADPH + Sulfite => 3 H2O + Hydrogen sulfide + 3 NADP+ in the cytosol. sulfite reductase (NADPH2) (EC 1.8.1.2), encoded by 1158693.3.452_15.peg.
- H+ + NADPH + Oxidized thioredoxin <=> NADP+ + Reduced thioredoxin in the cytosol. Thioredoxin reductase (EC 1.8.1.9), encoded by U39_RS10525 or U39_RS05145 or U39_RS14330.
Subsystem: Sulfur metabolism

- H2O + Peptide-L-methionine + Oxidized thioredoxin <=> Peptide-L-methionine (R)-S-oxide + Reduced thioredoxin in the cytosol. Peptide-methionine thioredoxin-disulfide S-oxidoreductase, encoded by U39_RS14065.
Subsystem: Others